D-Amino acid metabolism - Lactobacillus johnsonii NCC 533
KEGG pathway ljo00470
Organism: Lactobacillus johnsonii NCC 533 (Prokaryotes > Bacteria > Bacilli > Lactobacillus)
Genes are placed on KEGG's reference pathway by orthology. The organism may not use every step.
Class: Metabolism > Metabolism of other amino acids

[Reactions]
  L-Alanine <=> D-Alanine (R00401, EC 5.1.1.1). Catalysed by alanine racemase: LJ_0272.
  D-Alanine => D-Alanyl-D-alanine. ATP + 2 D-Alanine <=> ADP + Orthophosphate + D-Alanyl-D-alanine (R01150, EC 6.3.2.4). Catalysed by D-alanine-D-alanine ligase: LJ_0108.
  D-Alanine => O-D-Alanyl-poly(ribitol phosphate). ATP + D-Alanine + Poly(ribitol phosphate) <=> AMP + Diphosphate + O-D-Alanyl-poly(ribitol phosphate) (R02718, EC 6.1.1.13). Catalysed by D-alanine--poly(phosphoribitol) ligase subunit 1: LJ_1784; D-alanine--poly(phosphoribitol) ligase subunit 2: LJ_1782.
  L-Aspartate <=> D-Aspartate (R00491, EC 5.1.1.13). Catalysed by aspartate racemase: LJ_0566.
  D-Glutamine => D-Glutamate. D-Glutamine + H2O <=> D-Glutamate + Ammonia (R01579, EC 3.5.1.2). Catalysed by glutaminase: LJ_0713.
  D-Glutamate => UDP-N-acetylmuramoyl-L-alanyl-D-glutamate. ATP + UDP-N-acetylmuramoyl-L-alanine + D-Glutamate <=> ADP + Orthophosphate + UDP-N-acetylmuramoyl-L-alanyl-D-glutamate (R02783, EC 6.3.2.9). Catalysed by UDP-N-acetylmuramoylalanine--D-glutamate ligase: LJ_0971.
  L-Glutamate <=> D-Glutamate (R00260, EC 5.1.1.3). Catalysed by glutamate racemase: LJ_0482.
